Thiamine metabolism in Ruminococcus albus 7 = DSM 20455
Subsystem of AGORA 1.03 Ruminococcus albus 7 = DSM 20455, a genome-scale metabolic model of Ruminococcus albus 7 = DSM 20455. It holds 7 reactions and 7 genes.

- 5-amino-1-(5-phospho-D-ribosyl)imidazole + H2O => 4-Amino-5-hydroxymethyl-2-methylpyrimidine + glycolaldehyde + 0.5 O2 + phosphate in the cytosol. 4-amino-5-hydroxymethyl-2-methylpyrimidine synthetase, encoded by g.242552.CDS.915.
- 4-Amino-5-hydroxymethyl-2-methylpyrimidine + ATP => 4-Amino-2-methyl-5-phosphomethylpyrimidine + ADP + H+ in the cytosol. hydroxymethylpyrimidine kinase (ATP) (EC 2.7.1.49), encoded by 697329.5.peg.1206.
- 4-Amino-2-methyl-5-phosphomethylpyrimidine + ATP => 2-Methyl-4-amino-5-hydroxymethylpyrimidine diphosphate + ADP in the cytosol. phosphomethylpyrimidine kinase (EC 2.7.4.7), encoded by 697329.5.peg.1206.
- 2-Methyl-4-amino-5-hydroxymethylpyrimidine diphosphate + 4-Methyl-5-(2-phosphoethyl)-thiazole + H+ => Diphosphate + Thiamin monophosphate in the cytosol. thiamine-phosphate diphosphorylase (EC 2.5.1.3), encoded by 697329.5.peg.1204 or 697329.5.peg.1205.
- 5-amino-1-(5-phospho-D-ribosyl)imidazole + H2O + NAD+ => 4-Amino-2-methyl-5-phosphomethylpyrimidine + 2 Formate + 3 H+ + NADH in the cytosol. 4-amino-2-methyl-5-phosphomethylpyrimidine synthetase, encoded by 697329.5.peg.1207.
- ATP + L-cysteine + 1-deoxy-D-xylulose 5-phosphate + L-tyrosine => 4-Hydroxy-benzyl alcohol + 4-Methyl-5-(2-phosphoethyl)-thiazole + L-alanine + AMP + CO2 + H2O + H+ + Diphosphate in the cytosol. thiazole phosphate synthesis, encoded by 697329.5.peg.1202.
- ATP + Thiamin => AMP + H+ + Thiamine diphosphate in the cytosol. Thiamin Pyrophosphokinase (Ec 2.7.6.2), encoded by g.242552.CDS.1542.